A KEGG organism pathway
Organism: Rhodococcus sp. PBTS 1 (Prokaryotes > Bacteria > Actinomycetota > Rhodococcus)
Derived from the reference map by orthology, which does not show that the pathway is active here.

Genes:
ppiA (A3Q40_03747): Peptidyl-prolyl cis-trans isomerase A [K03767; EC 5.2.1.8]

Name of this pathway: Viral life cycle - HIV-1 - Rhodococcus sp. PBTS 1
KEGG pathway rhu03250
Class: Genetic Information Processing > Information processing in viruses
